Glycine, serine and threonine metabolism in Lacticaseibacillus casei LC2W
Subsystem of Lactobacillus casei LC2W (Tjmoutinho/Lactobacillus), a genome-scale metabolic model of Lacticaseibacillus casei LC2W. It holds 21 reactions and 23 genes.
The model file names no subsystems; reactions are grouped by the subsystem or pathway that their identifiers have in BiGG, VMH, KEGG or MetaCyc, so a group may be only a fragment of its pathway.

1. ATP:L-aspartate 4-phosphotransferase, EC 2.7.2.4
   ATP + L-Aspartate <-> ADP + 4-Phospho-L-aspartate  (cytosol)
   Genes: 999378_._3_._peg_._2256 or 999378_._3_._peg_._98

2. L-Aspartate-4-semialdehyde:NADP+ oxidoreductase (phosphorylating), EC 1.2.1.11
   NADPH + H+ + 4-Phospho-L-aspartate -> NADP + Phosphate + L-Aspartate4-semialdehyde  (cytosol)
   Genes: 999378_._3_._peg_._100 or 999378_._3_._peg_._100

3. L-Homoserine:NAD+ oxidoreductase, EC 1.1.1.3
   NAD + L-Homoserine <-> NADH + H+ + L-Aspartate4-semialdehyde  (cytosol)
   Genes: 999378_._3_._peg_._2255 or 999378_._3_._peg_._2255

4. L-Homoserine:NADP+ oxidoreductase, EC 1.1.1.3
   NADP + L-Homoserine <-> NADPH + H+ + L-Aspartate4-semialdehyde  (cytosol)
   Genes: 999378_._3_._peg_._2255 or 999378_._3_._peg_._2255

5. ATP:(R)-glycerate 3-phosphotransferase, EC 2.7.1.31
   ATP + Glycerate <-> ADP + H+ + 3-Phosphoglycerate  (cytosol)
   Genes: 999378_._3_._peg_._672

6. 3-Phospho-D-glycerate:NAD+ 2-oxidoreductase, EC 1.1.1.95
   NAD + 3-Phosphoglycerate <-> NADH + H+ + 3-Phosphonooxypyruvate  (cytosol)
   Genes: 999378_._3_._peg_._1618

7. D-Glycerate:NADP+ 2-oxidoreductase, EC 1.1.1.79, 1.1.1.81
   NADP + Glycerate <-> NADPH + H+ + Hydroxypyruvate  (cytosol)
   Genes: 999378_._3_._peg_._186 or 999378_._3_._peg_._186

8. D-Glycerate:NAD+ 2-oxidoreductase, EC 1.1.1.26, 1.1.1.29, 1.1.1.81
   NAD + Glycerate <-> NADH + H+ + Hydroxypyruvate  (cytosol)
   Genes: 999378_._3_._peg_._186 or 999378_._3_._peg_._186 or 999378_._3_._peg_._186

9. ATP:L-homoserine O-phosphotransferase, EC 2.7.1.39
   ATP + L-Homoserine <-> ADP + H+ + O-Phospho-L-homoserine  (cytosol)
   Genes: 999378_._3_._peg_._2253

10. O-phospho-L-homoserine phosphate-lyase (adding water;L-threonine-forming), EC 4.2.3.1, 4.2.99.2
   H2O + O-Phospho-L-homoserine -> Phosphate + L-Threonine  (cytosol)
   Genes: 999378_._3_._peg_._2254

11. L-threonine ammonia-lyase (2-oxobutanoate-forming), EC 4.3.1.19
   L-Threonine <-> NH3 + 2-Oxobutyrate  (cytosol)
   Genes: 999378_._3_._peg_._2282

12. L-Arginine:glycine amidinotransferase, EC 2.1.4.1
   Glycine + L-Arginine <-> Ornithine + Glycocyamine  (cytosol)
   Genes: 999378_._3_._peg_._2826

13. rxn12191, EC 1.1.1.-, 1.1.1.1
   NADP + Choline <-> NADPH + H+ + Betaine aldehyde  (cytosol)
   Genes: 999378_._3_._peg_._2328 or 999378_._3_._peg_._836

14. choline dehydrogenase, EC 1.1.1.1
   NAD + Choline <-> NADH + H+ + Betaine aldehyde  (cytosol)
   Genes: 999378_._3_._peg_._2328 or 999378_._3_._peg_._836

15. L-cystathionine cysteine-lyase (deaminating; 2-oxobutanoate-forming), EC 4.4.1.1
   H2O + Cystathionine -> NH3 + L-Cysteine + 2-Oxobutyrate  (cytosol)
   Genes: 999378_._3_._peg_._3069 or 999378_._3_._peg_._653

16. L-serine hydro-lyase (adding hydrogen sulfide, L-cysteine-forming), EC 4.2.1.22
   L-Serine + H+ + H2S <-> H2O + L-Cysteine  (cytosol)
   Genes: 999378_._3_._peg_._3070

17. L-serine ammonia-lyase, EC 4.2.1.13, 4.3.1.17, 4.3.1.19
   L-Serine -> NH3 + Pyruvate  (cytosol)
   Genes: 999378_._3_._peg_._1330 and 999378_._3_._peg_._1331

18. dihydrolipoylprotein:NAD+ oxidoreductase, EC 1.8.1.4
   NAD + Dihydrolipolprotein <-> NADH + H+ + Lipoylprotein  (cytosol)
   Genes: 999378_._3_._peg_._1307 or 999378_._3_._peg_._1307

19. 5,10-Methylenetetrahydrofolate:glycine hydroxymethyltransferase, EC 2.1.2.1
   H2O + Glycine + 5-10-Methylenetetrahydrofolate <-> L-Serine + Tetrahydrofolate  (cytosol)
   Genes: 999378_._3_._peg_._1290

20. L-serine hydro-lyase [adding 1-C-(indol-3-yl)glycerol 3-phosphate; L-tryptophan and glyceraldehyde-3-phosphate-forming], EC 4.2.1.20
   L-Serine + Indoleglycerol phosphate -> H2O + L-Tryptophan + Glyceraldehyde3-phosphate  (cytosol)
   Genes: 999378_._3_._peg_._72 and 999378_._3_._peg_._73

21. S-aminomethyldihydrolipoylprotein:(6S)-tetrahydrofolate aminomethyltransferase (ammonia-forming), EC 2.1.2.10
   Tetrahydrofolate + S-Aminomethyldihydrolipoylprotein -> NH3 + 5-10-Methylenetetrahydrofolate + Dihydrolipolprotein  (cytosol)
   Genes: 999378_._3_._peg_._1307 or 999378_._3_._peg_._1891